AGORA2 Salmonella enterica subsp enterica serovar Enteritidis str 640631, a genome-scale metabolic model of Salmonella enterica subsp enterica serovar Enteritidis str 640631: subsystems with one or two reactions

- (Hydroxymethylphenyl)succinyl-CoA + NAD+ <-> Benzoylsuccinyl-CoA + H+ + NADH in the cytosol. (3S)-3-Hydroxyacyl-CoA:NAD+ oxidoreductase, encoded by SEEE0631_RS41995 or SEEE0631_RS32925.
- 4-Methylmuconolactone <-> 3-Methylmuconolactone in the cytosol. 4-Carboxymethyl-4-methylbut-2-en-1,4-olide methylmutase, encoded by WP_000098736.1.
Subsystem: Toluene degradation

- 3-hydroxypropanoyl-CoA(4-) <-> H2O + acryloyl-CoA(4-) in the cytosol. 3-Hydroxypropionyl-CoA hydro-lyase, encoded by (SEEE0631_RS32925 or SEEE0631_RS41995) or (WP_001069113.1 or SEEE0631_RS35095).
Subsystem: Carbon fixation pathways in prokaryotes

- 8-[(1R,2R)-3-Oxo-2-{(Z)-pent-2-enyl}cyclopentyl]octanoate + NADP+ <-> 9(S),13(S)-12-Oxo-PDA + H+ + NADPH in the cytosol. 8-[(1R,2R)-3-oxo-2-{(Z)-pent-2-enyl}cyclopentyl]octanoate:NADP+ 4-oxidoreductase, encoded by WP_000814354.1.
Subsystem: alpha-Linolenic acid metabolism

- 2-Aminobut-2-enoate + H2O <-> 2-Oxobutanoate + Ammonium in the cytosol. 2-Aminobut-2-enoate aminohydrolase (spontaneous), encoded by SEEE0631_RS34765.
Subsystem: Glycine, serine and threonine metabolism

- (2-Aminoethyl)phosphonate + Pyruvate -> L-alanine + Phosphonoacetaldehyde in the cytosol. 2 aminoethylphosphonate pyruvate transaminase (EC 2.6.1.37), encoded by SEEE0631_RS40795.
Subsystem: Phosphonate and phosphinate metabolism

- Biuret + H2O <-> Allophanate + Ammonium in the cytosol. biuret amidohydrolase, encoded by WP_000114987.1 or SEEE0631_RS24140.
- Biuret + H2O + H+ <-> CO2 + Ammonium + Urea in the cytosol. Biuret amidohydrolase, encoded by SEEE0631_RS24140 or WP_000114987.1.
Subsystem: Atrazine degradation

- Benzamide [extracellular space] <-> Benzamide [periplasm]. Benzamide diffusion extracellular to periplasm, no gene assigned.
Subsystem: Transport, extracellular

- cis-1,2-dihydroxycyclohexa-3,5-diene-1-carboxylate + NAD+ -> Catechol + CO2 + H+ + NADH in the cytosol. 1,2-dihydrodihydroxybenzoate dehydrogenase (EC 1.3.1.25), encoded by WP_000752163.1.
- 4-Carboxy-2-hydroxymuconate semialdehyde + H2O <-> 4-Carboxy-2-oxo-4-pentenoate + Formate + H+ in the cytosol. 4-Carboxy-2-hydroxymuconate semialdehyde Hydrolase, encoded by SEEE0631_RS30740.
Subsystem: Benzoate degradation

- (3S)-Citryl-CoA <-> Acetyl-CoA + H+ + Oxaloacetate in the cytosol. (3S)-citryl-CoA oxaloacetate-lyase (acetyl-CoA-forming), encoded by WP_000478653.1 or SEEE0631_RS30110.
Subsystem: C5-branched dibasic acid metabolism

- 2 Ferrocytochrome C + Hydrogen peroxide + 2 H+ -> 2 Ferricytochrome c + 2 H2O in the cytosol. Cytochrome c peroxidase (EC 1.11.1.5), encoded by WP_000724474.1.
- H2O + Diphosphate -> H+ + 2 phosphate in the cytosol. Inorganic Diphosphatase (EC 3.6.1.1), encoded by (SEEE0631_RS28500 or WP_000055079.1) or WP_001231952.1.
Subsystem: Oxidative phosphorylation

- H2O + Isochorismate -> 2,3-Dihydro-2,3-dihydroxybenzoate + Pyruvate in the cytosol. isochorismatase (EC 3.3.2.1), encoded by SEEE0631_RS40025 or WP_001007166.1.
- 2,3-Dihydro-2,3-dihydroxybenzoate + NAD+ <-> 2,3-Dihydroxybenzoate + H+ + NADH in the cytosol. 2,3-dihydro-2,3-dihydroxybenzoate dehydrogenase (EC 1.3.1.28), encoded by SEEE0631_RS40020.
Subsystem: Biosynthesis of siderophore group nonribosomal peptides

- 2,6-Dihydroxypseudooxynicotine + H2O <-> 2,6-Dihydroxypyridine + 4-Methylaminobutyrate + H+ in the cytosol. 2,6-dihydroxypseudooxynicotine hydrolase, encoded by SEEE0631_RS30740.
- 2,3-Dimethylmalate <-> Propionate + Pyruvate in the cytosol. 2,3-Dimethylmalate pyruvate-lyase, encoded by WP_000640013.1.
Subsystem: Nicotine degradation

- L-Glutamyl-tRNA(Glu) + H+ + NADPH -> L-Glutamate 1-semialdehyde + NADP+ + tRNA (Glu) in the cytosol. glutamyl-tRNA reductase (EC 1.2.1.70), encoded by WP_000173208.1 or SEEE0631_RS35730.
- ATP + L-glutamate + tRNA (Glu) -> AMP + L-Glutamyl-tRNA(Glu) + Diphosphate in the cytosol. Glutamyl-tRNA synthetase (EC 6.1.1.17), encoded by SEEE0631_RS33085.
Subsystem: tRNA Charging

- Mercury + NADP+ <-> H+ + Hg2+ + NADPH in the cytosol. Hg:NADP+ oxidoreductase, encoded by SEEE0631_RS30865.
Subsystem: Inorganic ion metabolism

- 2-Hydroxy-6-oxo-7-methylocta-2,4-dienoate + H2O <-> H+ + Isobutyrate, 2-Methylpropanoate + 2-Oxopent-4-enoate in the cytosol. 2-Hydroxy-6-oxo-7-methylocta-2,4-dienoate acylhydrolase, encoded by SEEE0631_RS30740.
- Acetate + H+ + 2-Oxopent-4-enoate <-> 2-Hydroxy-6-oxo-hept-2,4-dienoate + H2O in the cytosol. 2-hydroxymuconic semi-aldehyde (m-xylene), encoded by SEEE0631_RS30740.
Subsystem: Xylene degradation

- 5(S)-HPETE(1-) + 2 Reduced glutathione -> 5(S)-HETE + Oxidized glutathione + H2O in the cytosol. Glutathione Peroxidase (EC 1.11.1.9), encoded by SEEE0631_RS29380 or WP_001181567.1.
Subsystem: Arachidonic acid metabolism

- Protein serine <-> [Protein]-D-serine in the cytosol. [Protein]-L-serine epimerase, encoded by WP_000201805.1 or SEEE0631_RS25430.
- ATP + Protein histidine -> ADP + H+ + Protein N-pros-phosphohistidine in the cytosol. ATP:protein-L-histidine N(pi)-phosphotransferase, encoded by SEEE0631_RS45395 or WP_000095689.1 or SEEE0631_RS32665.
Subsystem: Histone phosphorylation

- cis-2-Methyl-5-isopropylhexa-2,5-dienal + H2O + NAD+ <-> cis-2-Methyl-5-isopropylhexa-2,5-dienoic acid + 2 H+ + NADH in the cytosol. cis-2-Methyl-5-isopropylhexa-2,5-dienal dehydrogenase, encoded by WP_001289141.1 or WP_000799940.1 or SEEE0631_RS38180.
- H2O + NAD+ + trans-2-Methyl-5-isopropylhexa-2,5-dienal <-> 2 H+ + NADH + trans-2-Methyl-5-isopropylhexa-2,5-dienoic acid in the cytosol. trans-2-Methyl-5-isopropylhexa-2,5-dienal dehydrogenase, encoded by WP_000799940.1 or SEEE0631_RS38180 or WP_001289141.1.
Subsystem: Limonene and pinene degradation

- N-methylputrescinium(2+) + O2 -> 1-methylpyrrolinium + Hydrogen peroxide + Ammonium in the cytosol. N-Methylputrescine:Oxygen Oxidoreductase (Deaminating) (EC 1.4.3.6), encoded by WP_001094307.1.
Subsystem: Alkaloid synthesis

- 2-Methylnaphthalene + Fumarate -> Naphthyl-2-methyl-succinic acid in the cytosol. Spore photoproduct lyase (EC 4.1.99.-), encoded by WP_001076978.1.
- Naphthyl-2-methyl-succinic acid + Succinyl-CoA <-> Naphthyl-2-methyl-succinyl-CoA + Succinate in the cytosol. Acetyl-CoA:acetoacetyl-CoA transferase, alpha subunit (EC 2.8.3.8) (EC 2.8.3.-), encoded by SEEE0631_RS29305 and SEEE0631_RS29305.
Subsystem: Naphthalene degradation

- 3-oxopropanoate <-> H2O + Propynoate in the cytosol. 3-Oxopropanoate hydro-lyase, encoded by WP_000157764.1.
Subsystem: Chloroalkane and chloroalkene degradation

- Ornithine <-> D-ornithinium(1+) in the cytosol. Ornithine racemase, encoded by SEEE0631_RS41995 or SEEE0631_RS32925.
Subsystem: D-Arginine and D-ornithine metabolism

- ATP + CoA + H+ + oxalate(2-) <-> AMP + oxalyl-CoA + Diphosphate in the cytosol. Oxalate:CoA ligase (AMP-forming) (EC 6.2.1.8), encoded by SEEE0631_RS30770.
Subsystem: Oxalate metabolism

- (Z)-Phenylacetaldehyde oxime <-> Benzyl cyanide + H2O in the cytosol. (Z)-phenylacetaldehyde-oxime hydro-lyase, encoded by WP_000197907.1 or SEEE0631_RS35605 or SEEE0631_RS25560 or WP_000976814.1 or SEEE0631_RS27690.
Subsystem: Cyanoamino acid metabolism

- H2O + Phosphonoacetaldehyde -> Acetaldehyde + phosphate in the cytosol. phosphonoacetaldehyde hydrolase (EC 3.11.1.1), encoded by WP_001675137.1 or SEEE0631_RS40790.
Subsystem: Aminophosphonate metabolism

- H2O + pantetheine -> cysteaminium + (R)-Pantothenate in the cytosol. (R)-Pantetheine Amidohydrolase (EC 3.5.1.92), encoded by SEEE0631_RS29540 or WP_000368441.1.
- N-[(R)-pantothenoyl]-L-cysteinate + ATP <-> N-((R)-4-Phosphopantothenoyl)-L-cysteine + ADP + H+ in the cytosol. ATP:Pantothenate 4-Phosphotransferase (EC 2.7.1.33), encoded by SEEE0631_RS42045.
Subsystem: CoA catabolism

- ATP + Lipoate <-> lipoyl-AMP(1-) + Diphosphate in the cytosol. RE1944 (EC 2.3.1.65), encoded by SEEE0631_RS24985 or SEEE0631_RS24980.
Subsystem: Lipoate metabolism

- H2O + 1-phosphatidyl-1D-myo-inositol 3-phosphate(3-) <-> 1-phosphatidyl-1D-myo-inositol(1-) + phosphate in the cytosol. RE3270C, encoded by WP_000106848.1.
Subsystem: Phosphatidylinositol phosphate metabolism

- H2O + Sedoheptulose 1,7-bisphosphate -> phosphate + Sedoheptulose 7-phosphate in the cytosol. Sedoheptulose 1,7-bisphosphate 1-phosphohydrolase, encoded by SEEE0631_RS30970.
Subsystem: Carbon fixation in photosynthetic organisms

- S-Adenosyl-L-methionine + Phospholipid olefinic fatty acid <-> S-Adenosyl-L-homocysteine + H+ + Phospholipid methylene fatty acid in the cytosol. S-Adenosyl-L-methionine:unsaturated-phospholipid methyltransferase, encoded by SEEE0631_RS41935.
Subsystem: Isoquinoline alkaloid biosynthesis

- NAD+ + 5beta-cholestane-3alpha,7alpha,26-triol <-> H+ + NADH + 3alpha,7alpha-dihydroxy-5beta-cholestan-26-al in the cytosol. Alcohol Dehydrogenase Bile Acid Biosynthesis, encoded by WP_000645184.1 or WP_000864924.1 or WP_000152558.1 or SEEE0631_RS35865 or SEEE0631_RS28745 or SEEE0631_RS36865.
Subsystem: Bile acid synthesis